One subsystem of Rectum.out.p_ctg.gfa.seq.fa.len.circular.fa.121 (ParkinsonLab/ChickenGIT_modeling), a genome-scale metabolic model of an organism or community that the file does not name: 5 reactions and 2 genes.

1. IMP:NAD+ oxidoreductase, EC 1.1.1.205, 1.2.1.14
   H2O + NAD + IMP ⇌ H+ + NADH + XMP  (cytosol)
   Genes: Rectum_out_p_ctg_gfa_seq_fa_len_circular_381622_383064

2. Xanthosine-5'-phosphate:ammonia ligase (AMP-forming), EC 6.3.5.2, 6.3.4.1
   ATP + NH3 + XMP → PPi + 3 H+ + AMP + GMP  (cytosol)
   Genes: Rectum_out_p_ctg_gfa_seq_fa_len_circular_457713_456184

3. Xanthosine-5'-phosphate:L-glutamine amido-ligase (AMP-forming), EC 6.3.5.2, 6.3.4.1
   H2O + ATP + L-Glutamine + XMP → PPi + 3 H+ + AMP + L-Glutamate + GMP  (cytosol)
   Genes: Rectum_out_p_ctg_gfa_seq_fa_len_circular_457713_456184

4. 6-thioinosine 5'-monophosphate:NAD+ oxidoreductase, EC 1.1.1.205, 1.2.1.14
   H2O + NAD + 6-Thioinosine 5'-monophosphate ⇌ H+ + NADH + 6-Thioxanthine 5'-monophosphate  (cytosol)
   Genes: Rectum_out_p_ctg_gfa_seq_fa_len_circular_381622_383064

5. 6-thioxanthine 5'-monophosphate:L-glutamine amido-ligase (AMP-forming), EC 6.3.5.2, 6.3.4.1
   H2O + ATP + L-Glutamine + 6-Thioxanthine 5'-monophosphate → PPi + 3 H+ + AMP + L-Glutamate + 6-Thioguanosine monophosphate  (cytosol)
   Genes: Rectum_out_p_ctg_gfa_seq_fa_len_circular_457713_456184

Subsystem: guanosine ribonucleotides de novo biosynthesis